A KEGG organism pathway
Organism: Streptomyces malaysiensis subsp. malaysiensis DSM 4137 (Prokaryotes > Bacteria > Actinomycetota > Streptomyces)
Derived from the reference map by orthology, which does not show that the pathway is active here.

Reactions:
- 5-Fluoromuconolactone => 2-Maleylacetate. 5-Fluoromuconolactone + H2O <=> 2-Maleylacetate + Hydrofluoric acid (R08120, EC 3.1.1.45). Catalysed by carboxymethylenebutenolidase: SMALA_0200, SMALA_0553.
- 4-Fluoromuconolactone => 2-Maleylacetate. 4-Fluoromuconolactone + H2O <=> 2-Maleylacetate + Hydrofluoric acid (R08121, EC 3.1.1.45). Catalysed by carboxymethylenebutenolidase: SMALA_0200, SMALA_0553.

This pathway is Fluorobenzoate degradation - Streptomyces malaysiensis subsp. malaysiensis DSM 4137.
KEGG pathway smal00364
Class: Metabolism > Xenobiotics biodegradation and metabolism
